KBase model GCF_000023705.1: Folate biosynthesis
Organism: Methylotenera mobilis JLW8
15 reactions and 11 genes.
The model file names no subsystems; reactions are grouped by the subsystem or pathway that their identifiers have in BiGG, VMH, KEGG or MetaCyc, so a group may be only a fragment of its pathway.

1. 5,6,7,8-tetrahydrobiopterin:NAD+ oxidoreductase (rxn01313_c0), EC 1.5.1.34, 1.6.99.7
   NADH + H+ + Dihydrobiopterin ⇌ NAD + Tetrahydrobiopterin  (cytosol)
   Genes: MMOL_RS04860

2. 5,6,7,8-tetrahydrobiopterin:NADP+ oxidoreductase (rxn01314_c0), EC 1.5.1.34
   NADPH + H+ + Dihydrobiopterin ⇌ NADP + Tetrahydrobiopterin  (cytosol)
   Genes: MMOL_RS04860

3. chorismate:L-glutamine aminotransferase (rxn01257_c0), EC 2.6.1.85
   L-Glutamine + Chorismate ⇌ L-Glutamate + ADC  (cytosol)
   Genes: MMOL_RS10985 or MMOL_RS10985 or MMOL_RS06780

4. 7,8-dihydropteroate:L-glutamate ligase (ADP-forming) (rxn01603_c0), EC 6.3.2.12, 6.3.2.17
   ATP + L-Glutamate + Dihydropteroate → ADP + Phosphate + H+ + Dihydrofolate  (cytosol)
   Genes: MMOL_RS04995

5. Tetrahydrofolate:L-glutamate gamma-ligase (ADP-forming) (rxn00689_c0), EC 6.3.2.17
   ATP + L-Glutamate + Tetrahydrofolate → ADP + Phosphate + H+ + THF-L-glutamate  (cytosol)
   Genes: MMOL_RS04995

6. 4-amino-4-deoxychorismate pyruvate-lyase (rxn03841_c0), EC 4.1.3.38
   ADC → Pyruvate + H+ + ABEE  (cytosol)
   Genes: MMOL_RS05780

7. 2-amino-4-hydroxy-6-hydroxymethyl-7,8-dihydropteridine-diphosphate:4-aminobenzoate 2-amino-4-hydroxydihydropteridine-6-methenyltransferase (rxn02201_c0), EC 2.5.1.15
   ABEE + 2-Amino-4-hydroxy-6-hydroxymethyl-7-8-dihydropteridinediphosphate → PPi + H+ + Dihydropteroate  (cytosol)
   Genes: MMOL_RS08610

8. 2-amino-4-hydroxy-6-hydroxymethyl-7,8-dihydropteridine:4-aminobenzoate 2-amino-4-hydroxydihydropteridine-6-methenyltransferase (rxn02200_c0), EC 2.5.1.15
   ABEE + 6-hydroxymethyl dihydropterin ⇌ H2O + Dihydropteroate  (cytosol)
   Genes: MMOL_RS08610

9. GTP 8,9-hydrolase (rxn00302_c0), EC 3.5.4.16
   H2O + GTP → Formamidopyrimidine nucleoside triphosphate  (cytosol)
   Genes: MMOL_RS03055

10. formamidopyrimidine nucleoside triphosphate amidohydrolase (rxn03419_c0), EC 3.5.4.16
   H2O + Formamidopyrimidine nucleoside triphosphate ⇌ Formate + H+ + 2,5-Diaminopyrimidine nucleoside triphosphate  (cytosol)
   Genes: MMOL_RS03055

11. 2,5-Diaminopyrimidine nucleoside triphosphate mutase (rxn03421_c0), EC 3.5.4.16
   2,5-Diaminopyrimidine nucleoside triphosphate ⇌ 2,5-Diamino-6-(5'-triphosphoryl-3',4'-trihydroxy-2'-oxopentyl)- amino-4-oxopyrimidine  (cytosol)
   Genes: MMOL_RS03055

12. 2-Amino-4-hydroxy-6-(erythro-1,2,3-trihydroxypropyl) dihydropteridine triphosphate hydrolase (rxn03174_c0), EC 3.5.4.16
   2,5-Diamino-6-(5'-triphosphoryl-3',4'-trihydroxy-2'-oxopentyl)- amino-4-oxopyrimidine → H2O + 7,8-Dihydroneopterin 3'-triphosphate  (cytosol)
   Genes: MMOL_RS03055

13. 2-Amino-4-hydroxy-6-(erythro-1,2,3-trihydroxypropyl) dihydropteridine triphosphate phosphohydrolase (alkaline optimum) (rxn03167_c0), EC 3.1.3.1
   3 H2O + 7,8-Dihydroneopterin 3'-triphosphate → 3 Phosphate + 3 H+ + Dihydroneopterin  (cytosol)
   Genes: MMOL_RS01325 and MMOL_RS11885

14. 2-amino-4-hydroxy-6-(D-erythro-1,2,3-trihydroxypropyl)-7,8-dihydropteridine glycolaldehyde-lyase (rxn02504_c0), EC 4.1.2.25
   Dihydroneopterin ⇌ Glycolaldehyde + 6-hydroxymethyl dihydropterin  (cytosol)
   Genes: MMOL_RS10470

15. ATP:2-amino-4-hydroxy-6-hydroxymethyl-7,8-dihydropteridine 6'-pyrophosphotransferase (rxn02503_c0), EC 2.7.6.3
   ATP + 6-hydroxymethyl dihydropterin ⇌ AMP + H+ + 2-Amino-4-hydroxy-6-hydroxymethyl-7-8-dihydropteridinediphosphate  (cytosol)
   Genes: MMOL_RS09545

Genes: MMOL_RS08610, MMOL_RS10470, MMOL_RS03055, MMOL_RS09545, MMOL_RS01325, MMOL_RS11885, MMOL_RS04860, MMOL_RS05780, MMOL_RS10985, MMOL_RS06780, MMOL_RS04995